Model Exported from COBRA Toolbox (emilpaulitz/PCM): MetaCyc:tetrapyrrole biosynthesis I (from glutamate)
Organism: Arabidopsis thaliana
4 reactions and 3 genes.

- S-4-Amino-5-oxopentanoate -> 5-Aminolevulinate in the chloroplast. (S)-4-Amino-5-oxopentanoate 4,5-aminomutase (EC 5.4.3.8), encoded by LOC109837336.
- 2 5-Aminolevulinate -> 2 H2O, water + H+, proton + Porphobilinogen in the chloroplast. porphobilinogen synthase (EC 4.2.1.24), no gene assigned.
- H2O, water + 4 Porphobilinogen -> 4 Ammonia + Hydroxymethylbilane in the chloroplast. uroporphyrinogen I synthetase d0 (EC 2.5.1.61), encoded by LOC109822088 or LOC109844576.
- Hydroxymethylbilane <-> H2O, water + Uroporphyrinogen_III in the chloroplast. URO-synthase_d0 (EC 4.2.1.75), no gene assigned.

Genes: LOC109837336, LOC109822088, LOC109844576